De Novo Triacylglycerol Biosynthesis TG(24:0/20:4(5Z,8Z,11Z,14Z)/22:1(13Z)) (SMP0170252)

Organism: Rattus norvegicus
Category: Metabolite Pathway / Metabolic
Propagated by homology from SMP0020436

Description
A triglyceride (TG, triacylglycerol, TAG, or triacylglyceride) is an ester derived from glycerol and three fatty acids. Triglycerides are the main constituents of body fat in humans and other animals, as well as vegetable fat. They are also present in the blood to enable the bidirectional transference of adipose fat and blood glucose from the liver, and are a major component of human skin oils. (Wikipedia) De novo biosynthesis of triglycerides is also known as the phosphatidic acid pathway, and it is mainly associated with the liver and adipose tissue. All membrane-localized enzymes are coloured dark green in the image. First, dihydroxyacetone phosphate (or glycerone phosphate) from glycolysis is used by the cytosolic enzyme glycerol-3-phosphate dehydrogenase [NAD(+)] to synthesize sn-glycerol 3-phosphate. Second, the mitochondrial outer membrane enzyme glycerol-3-phosphate acyltransferase esterifies an acyl-group to the sn-1 position of sn-glycerol 3-phosphate to form 1-acyl-sn-glycerol 3-phosphate (lysophosphatidic acid or LPA). The next three steps are localized to the endoplasmic reticulum membrane. The enzyme 1-acyl-sn-glycerol-3-phosphate acyltransferase converts LPA into phosphatidic acid (1,2-diacyl-sn-glycerol 3-phosphate) by esterifying an acyl-group to the sn-2 position of the glycerol backbone. Next, magnesium-dependent phosphatidate phosphatase catalyzes the conversion of phosphatidic acid into diacylglycerol. Last, the enzyme diacylglycerol O-acyltransferase synthesizes triacylglycerol from diacylglycerol and a fatty acyl-CoA.

Proteins
Glycerol-3-phosphate dehydrogenase [NAD(+)], cytoplasmic (Gpd1, Q5I0F4)

Metabolites
Arachidonyl-CoA; Coenzyme A; DG(24:0/20:4(5Z,8Z,11Z,14Z)/0:0); Dihydroxyacetone phosphate; Erucoyl-CoA; Glycerol 3-phosphate; Hydrogen Ion; LysoPA(24:0/0:0); NAD; NADH; PA(24:0/20:4(5Z,8Z,11Z,14Z)); Phosphate; Tetracosanoyl-CoA  ; TG(24:0/20:4(5Z,8Z,11Z,14Z)/22:1(13Z)); Water

Reactions among these elements
1. Dihydroxyacetone phosphate + NADH => Glycerol 3-phosphate + NAD; catalyst: Glycerol-3-phosphate dehydrogenase [NAD(+)], cytoplasmic
2. Tetracosanoyl-CoA   + Glycerol 3-phosphate => Coenzyme A + LysoPA(24:0/0:0); catalyst: Glycerol-3-phosphate acyltransferase (Gpat2)
3. LysoPA(24:0/0:0) + Arachidonyl-CoA => Coenzyme A + PA(24:0/20:4(5Z,8Z,11Z,14Z)); catalyst: 1-Acyl-sn-glycerol-3-phosphate acyltransferase
4. PA(24:0/20:4(5Z,8Z,11Z,14Z)) + Water => DG(24:0/20:4(5Z,8Z,11Z,14Z)/0:0) + Phosphate; catalyst: Phosphatidate phosphatase
5. DG(24:0/20:4(5Z,8Z,11Z,14Z)/0:0) + Erucoyl-CoA => TG(24:0/20:4(5Z,8Z,11Z,14Z)/22:1(13Z)) + Coenzyme A; catalyst: Diacylglycerol O-acyltransferase

References
PMID 15057822, PMID 22673903